Tryptophan metabolism - Rhodopseudomonas palustris BisB5
KEGG pathway rpd00380
Organism: Rhodopseudomonas palustris BisB5 (Prokaryotes > Bacteria > Alphaproteobacteria > Rhodopseudomonas)
Genes are placed on KEGG's reference pathway by orthology. The organism may not use every step.
Class: Metabolism > Amino acid metabolism

## Reactions
5-Hydroxy-L-tryptophan => Serotonin. 5-Hydroxy-L-tryptophan <=> Serotonin + CO2 (R02701, EC 4.1.1.28). Catalysed by aromatic-L-amino-acid/L-tryptophan decarboxylase: RPD_4177.
L-Tryptophan => Tryptamine. L-Tryptophan <=> Tryptamine + CO2 (R00685, EC 4.1.1.105, 4.1.1.28). Catalysed by aromatic-L-amino-acid/L-tryptophan decarboxylase: RPD_4177.
3-Hydroxyanthranilate => Cinnavalininate. 2 3-Hydroxyanthranilate + 4 Oxygen <=> Cinnavalininate + 2 Superoxide + 2 Hydrogen peroxide + 2 H+ (R02670, EC 1.11.1.21, 1.11.1.6). Catalysed by catalase: RPD_0617; catalase-peroxidase: RPD_0223.
Indolepyruvate => Indole-3-acetaldehyde. Indolepyruvate <=> Indole-3-acetaldehyde + CO2 (R01974, EC 4.1.1.74). Catalysed by indolepyruvate decarboxylase: RPD_3027.
Indole-3-acetaldehyde => Indole-3-acetate. Indole-3-acetaldehyde + NAD+ + H2O <=> Indole-3-acetate + NADH + H+ (R02678, EC 1.2.1.3). Catalysed by aldehyde dehydrogenase (NAD+): RPD_2215.
(Indol-3-yl)acetamide => Indole-3-acetate. (Indol-3-yl)acetamide + H2O <=> Indole-3-acetate + Ammonia (R03096, EC 3.5.1.4). Catalysed by amidase: RPD_1043, RPD_1838, RPD_2905, RPD_3471, RPD_4286, RPD_4293, RPD_4294.
3-Indoleacetonitrile => (Indol-3-yl)acetamide. (Indol-3-yl)acetamide <=> 3-Indoleacetonitrile + H2O (R04020, EC 4.2.1.84). Catalysed by nitrile hydratase subunit alpha: RPD_2746; nitrile hydratase subunit beta: RPD_2747.
3-Hydroxykynurenamine => 4,8-Dihydroxyquinoline. 3-Hydroxykynurenamine + Oxygen <=> 4,8-Dihydroxyquinoline + Ammonia + Hydrogen peroxide (R04907, EC 1.4.3.4). Catalysed by monoamine oxidase: RPD_0698.
2-Oxoadipate => Glutaryl-CoA. 2-Oxoadipate + CoA + NAD+ <=> Glutaryl-CoA + CO2 + NADH + H+ (R01933, EC 1.2.1.-). Catalysed by dihydrolipoyl dehydrogenase: RPD_0550, RPD_2807; 2-oxoglutarate dehydrogenase E2 component (dihydrolipoamide succinyltransferase): RPD_0545.
Glutaryl-CoA => Crotonoyl-CoA. Glutaryl-CoA + Electron-transferring flavoprotein <=> Crotonoyl-CoA + Reduced electron-transferring flavoprotein + CO2 (R02488, EC 1.3.8.6). Catalysed by glutaryl-CoA dehydrogenase: RPD_1264.
Crotonoyl-CoA => (S)-3-Hydroxybutanoyl-CoA. (S)-3-Hydroxybutanoyl-CoA <=> Crotonoyl-CoA + H2O (R03026, EC 4.2.1.17). Catalysed by enoyl-CoA hydratase: RPD_1908; 3-hydroxyacyl-CoA dehydrogenase / enoyl-CoA hydratase / 3-hydroxybutyryl-CoA epimerase: RPD_0807.
(S)-3-Hydroxybutanoyl-CoA => Acetoacetyl-CoA. (S)-3-Hydroxybutanoyl-CoA + NAD+ <=> Acetoacetyl-CoA + NADH + H+ (R01975, EC 1.1.1.35). Catalysed by 3-hydroxyacyl-CoA dehydrogenase / enoyl-CoA hydratase / 3-hydroxybutyryl-CoA epimerase: RPD_0807.
Acetoacetyl-CoA => Acetyl-CoA. 2 Acetyl-CoA <=> CoA + Acetoacetyl-CoA (R00238, EC 2.3.1.16, 2.3.1.9). Catalysed by acetyl-CoA C-acetyltransferase: RPD_0306, RPD_0805, RPD_1858, RPD_3105, RPD_3115, RPD_3306, RPD_3318, RPD_3551, RPD_3611, RPD_3991.
5-Hydroxykynurenine => 5-Hydroxykynurenamine. 5-Hydroxykynurenamine + CO2 <=> 5-Hydroxykynurenine (R04909, EC 4.1.1.28). Catalysed by aromatic-L-amino-acid/L-tryptophan decarboxylase: RPD_4177.
5-Hydroxykynurenamine => 4,6-Dihydroxyquinoline. 5-Hydroxykynurenamine + H2O + Oxygen <=> 4,6-Dihydroxyquinoline + Ammonia + Hydrogen peroxide + H2O (R04908, EC 1.4.3.4). Catalysed by monoamine oxidase: RPD_0698.
Serotonin => 5-Hydroxyindoleacetaldehyde. Serotonin + H2O + Oxygen <=> 5-Hydroxyindoleacetaldehyde + Ammonia + Hydrogen peroxide (R02908, EC 1.4.3.4). Catalysed by monoamine oxidase: RPD_0698.
5-Hydroxyindoleacetaldehyde => 5-Hydroxyindoleacetate. 5-Hydroxyindoleacetaldehyde + NAD+ + H2O <=> 5-Hydroxyindoleacetate + H+ + NADH (R04903, EC 1.2.1.3). Catalysed by aldehyde dehydrogenase (NAD+): RPD_2215.
Melatonin => 6-Hydroxymelatonin. Melatonin + [Reduced NADPH---hemoprotein reductase] + Oxygen <=> 6-Hydroxymelatonin + [Oxidized NADPH---hemoprotein reductase] + H2O (R03629, EC 1.14.14.1). Catalysed by cytochrome P450 / NADPH-cytochrome P450 reductase: RPD_1820.
Tryptamine => Indole-3-acetaldehyde. Tryptamine + H2O + Oxygen <=> Indole-3-acetaldehyde + Ammonia + Hydrogen peroxide (R02173, EC 1.4.3.4). Catalysed by monoamine oxidase: RPD_0698.
